AGORA2 Bacteroides sp 9 1 42FAA: Unassigned
Organism: Bacteroides sp 9 1 42FAA
4 reactions and 7 genes.

- H+ + Oxaloacetate => CO2 + Pyruvate in the cytosol. Oxaloacetate Decarboxylase (EC 1.1.1.38, 1.1.1.40, 4.1.1.-, 4.1.1.3), encoded by 457395.6.peg.1715 or (457395.6.peg.3779 and 457395.6.peg.3781) or 457395.6.peg.610. KEGG R00219; MetaNetX MNXR102097.
- ATP + D-glycerate => 3-Phospho-D-glycerate + ADP + H+ in the cytosol. ATP:(R)-Glycerate 3-Phosphotransferase Ec:2.7.1.31, encoded by 457395.6.peg.4306 and 457395.6.peg.4307. MetaNetX MNXR2756.
- Isocitrate + NADP+ <=> oxalatosuccinate(3-) + H+ + NADPH in the cytosol. Isocitrate:NADP+ Oxidoreductase (Decarboxylating) Ec:1.1.1.42, encoded by 457395.6.peg.3801. KEGG R01899; MetaNetX MNXR105340.
- oxalatosuccinate(3-) + H+ => 2-Oxoglutarate + CO2 in the cytosol. Oxalosuccinate:NADP+ Oxidoreductase (Decarboxylating) Ec:1.1.1.42, encoded by 457395.6.peg.3801. KEGG R00268; MetaNetX MNXR105305.